Cardiolipin Biosynthesis CL(18:3(6Z,9Z,12Z)/20:0/20:3(5Z,8Z,11Z)/20:4(5Z,8Z,11Z,14Z)) (SMP0086460, PW087479)

Organism: Caenorhabditis elegans
Category: Metabolite Pathway / Metabolic

Summary:
Cardiolipin (CL) is an important component of the inner mitochondrial membrane where it constitutes about 20% of the total lipid composition. It is essential for the optimal function of numerous enzymes that are involved in mitochondrial energy metabolism (Wikipedia). Cardiolipin biosynthesis occurs mainly in the mitochondria, but there also exists an alternative synthesis route for CDP-diacylglycerol that takes place in the endoplasmic reticulum. This second route may supplement this pathway. All membrane-localized enzymes are coloured dark green in the image. First, dihydroxyacetone phosphate (or glycerone phosphate) from glycolysis is used by the cytosolic enzyme glycerol-3-phosphate dehydrogenase [NAD(+)] to synthesize sn-glycerol 3-phosphate. Second, the mitochondrial outer membrane enzyme glycerol-3-phosphate acyltransferase esterifies an acyl-group to the sn-1 position of sn-glycerol 3-phosphate to form 1-acyl-sn-glycerol 3-phosphate (lysophosphatidic acid or LPA). Third, the enzyme 1-acyl-sn-glycerol-3-phosphate acyltransferase converts LPA into phosphatidic acid (PA or 1,2-diacyl-sn-glycerol 3-phosphate) by esterifying an acyl-group to the sn-2 position of the glycerol backbone. PA is then transferred to the inner mitochondrial membrane to continue cardiolipin synthesis. Fourth, magnesium-dependent phosphatidate cytidylyltransferase catalyzes the conversion of PA into CDP-diacylglycerol. Fifth, CDP-diacylglycerol--glycerol-3-phosphate 3-phosphatidyltransferase synthesizes phosphatidylglycerophosphate (PGP). Sixth, phosphatidylglycerophosphatase and protein-tyrosine phosphatase dephosphorylates PGP to form phosphatidylglycerol (PG). Last, cardiolipin synthase catalyzes the synthesis of cardiolipin by transferring a phosphatidyl group from a second CDP-diacylglycerol to PG.

Steps:
1. NADH + Dihydroxyacetone phosphate + Hydrogen Ion => NAD + Glycerol 3-phosphate; catalyst: Glycerol-3-phosphate dehydrogenase [NAD(+)], cytoplasmic (gpdh-2)
2. gamma-Linolenoyl-CoA + Glycerol 3-phosphate => Coenzyme A + LPA(18:3(6Z,9Z,12Z)/0:0); catalyst: Probable glycerol-3-phosphate acyltransferase, mitochondrial (acl-6)
3. Eicosanoyl-CoA + LPA(18:3(6Z,9Z,12Z)/0:0) => Coenzyme A + PA(18:3(6Z,9Z,12Z)/20:0); catalyst: Putative 1-acyl-sn-glycerol-3-phosphate acyltransferase acl-1 (acl-1)
4. Transport: PA(18:3(6Z,9Z,12Z)/20:0) [Mitochondrial Outer Membrane] => PA(18:3(6Z,9Z,12Z)/20:0) [Mitochondrial Inner Membrane]
5. Cytidine triphosphate + PA(18:3(6Z,9Z,12Z)/20:0) => CDP-DG(18:3(6Z,9Z,12Z)/20:0) + Pyrophosphate; catalyst: Phosphatidate cytidylyltransferase (cdgs-1); EC 2.7.7.41
6. CDP-DG(18:3(6Z,9Z,12Z)/20:0) + Glycerol 3-phosphate => Cytidine monophosphate + PGP(18:3(6Z,9Z,12Z)/20:0); catalyst: CDP-diacylglycerol--glycerol-3-phosphate 3-phosphatidyltransferase (pgs-1); EC 2.7.8.5
7. Water + PGP(18:3(6Z,9Z,12Z)/20:0) => Phosphate + PG(18:3(6Z,9Z,12Z)/20:0); catalyst: Uncharacterized protein (F13D11.3)
8. CDP-DG(20:3(5Z,8Z,11Z)/20:4(5Z,8Z,11Z,14Z)) + PG(18:3(6Z,9Z,12Z)/20:0) => Cytidine monophosphate + CL(18:3(6Z,9Z,12Z)/20:0/20:3(5Z,8Z,11Z)/20:4(5Z,8Z,11Z,14Z)); catalyst: Probable cardiolipin synthase (CMP-forming) (crls-1)

Linked pathways:
Glycolysis via Dihydroxyacetone phosphate

Proteins:
Probable glycerol-3-phosphate dehydrogenase 2 (gpdh-2, P34517); Probable cardiolipin synthase (CMP-forming) (crls-1, O01916); Uncharacterized protein (F13D11.3, Q19388); CDP-diacylglycerol--glycerol-3-phosphate 3-phosphatidyltransferase (pgs-1, Q9BL79); Phosphatidate cytidylyltransferase (cdgs-1, P53439); Putative 1-acyl-sn-glycerol-3-phosphate acyltransferase acl-1 (acl-1, Q93841); Probable glycerol-3-phosphate acyltransferase, mitochondrial (acl-6, Q22949)

Metabolites:
CDP-DG(18:3(6Z,9Z,12Z)/20:0); CDP-DG(20:3(5Z,8Z,11Z)/20:4(5Z,8Z,11Z,14Z)); CL(18:3(6Z,9Z,12Z)/20:0/20:3(5Z,8Z,11Z)/20:4(5Z,8Z,11Z,14Z)); Coenzyme A; Cytidine monophosphate; Cytidine triphosphate; Dihydroxyacetone phosphate; Eicosanoyl-CoA; Glycerol 3-phosphate; Hydrogen Ion; LPA(18:3(6Z,9Z,12Z)/0:0); NAD; NADH; PA(18:3(6Z,9Z,12Z)/20:0); PG(18:3(6Z,9Z,12Z)/20:0); PGP(18:3(6Z,9Z,12Z)/20:0); Phosphate; Pyrophosphate; Water; gamma-Linolenoyl-CoA

References:
PMID 22409430, PMID 28978773, PMID 26121959, PMID 7906398, PMID 9851916, PMID 24449268